Thiamine metabolism in [Firmicutes] bacterium CIM:MAG 721 / [Bacillus] sp. CAG:988 (metagenomic species pangenome msp_1187)
Subsystem of Gut microbiome atlas model msp_1187, a genome-scale metabolic model of [Firmicutes] bacterium CIM:MAG 721 / [Bacillus] sp. CAG:988 (metagenomic species pangenome msp_1187). It holds 7 reactions.
The model file names no subsystems; reactions are grouped by the subsystem or pathway that their identifiers have in BiGG, VMH, KEGG or MetaCyc, so a group may be only a fragment of its pathway.

1. ATP:4-amino-5-hydroxymethyl-2-methylpyrimidine 5-phosphotransferase, EC 2.7.1.49
   ATP + Toxopyrimidine => ADP + 4-Amino-5-phosphomethyl-2-methylpyrimidine  (cytosol)

2. ATP:4-amino-2-methyl-5-phosphomethylpyrimidine phosphotransferase, EC 2.7.4.7
   ATP + 4-Amino-5-phosphomethyl-2-methylpyrimidine <=> ADP + 4-Amino-2-methyl-5-diphosphomethylpyrimidine  (cytosol)

3. 2-Methyl-4-amino-5-hydroxymethylpyrimidine-diphosphate:4-methyl-5-, EC 2.5.1.3
   H+ + 4-Methyl-5--2-phosphoethyl-thiazole + 4-Amino-2-methyl-5-diphosphomethylpyrimidine <=> PPi + Thiamine phosphate  (cytosol)

4. thiamin phosphatase, extracellular, EC 3.1.3.-, 3.1.3.2
   H2O + Thiamine phosphate => Phosphate + H+ + Thiamin  (cytosol)

5. ATP:thiamin pyrophosphotransferase, EC 2.7.6.2
   ATP + Thiamin => AMP + TPP  (cytosol)

6. Thiamin diphosphate phosphohydrolase, EC 3.6.1.15
   H2O + TPP => Phosphate + H+ + Thiamine phosphate  (cytosol)

7. L-cysteine:[ThiI] sulfurtransferase, EC 2.8.1.7
   L-Cysteine + C15811 <=> L-Alanine + C15812  (cytosol)